ftinit_iMiceBrain_prerefined (BaloniLab/iMiceBrain): Heme degradation
Organism: Mus musculus
3 reactions and 6 genes.

- 3 Oxygen + 5 H+ + 3 NADPH + Protoheme => 3 H2O + 3 NADP+ + Biliverdin + Carbon Monoxide + Iron (Fe2+) in the cytoplasm. Heme oxygenase 1 (EC 1.14.99.3), encoded by Hmox1 or Hmox2.
- H+ + NADPH + Biliverdin => NADP+ + Bilirubin in the cytoplasm. Nad(p)h biliverdin reductase (EC 1.3.1.24), encoded by Blvrb or Blvra.
- Mono(Glucosyluronic Acid)Bilirubin + Uridine-5'-Diphosphate-Glucuronate => Bis(Beta-Glucosyluronate)Bilirubin + Uridine Diphosphate in the endoplasmic_reticulum. Bilirubin Di-Glucuronide Production, encoded by Ugt1a9 or Ugt1a10.